Flagellar assembly - Bradyrhizobium sp. CCGE-LA001
KEGG pathway brc02040
Organism: Bradyrhizobium sp. CCGE-LA001 (Prokaryotes > Bacteria > Alphaproteobacteria > Bradyrhizobium)
Genes are placed on KEGG's reference pathway by orthology. The organism may not use every step.
Only part of this genome's gene assignments is listed here.
Class: Cellular Processes > Cell motility

## Genes
BCCGELA001_08800: flagellar biosynthesis protein FlgA [K02386]
flgA (BCCGELA001_24820): flagellar biosynthesis protein FlgA [K02386]
flgB (BCCGELA001_08780): flagellar biosynthesis protein FlgB [K02387]
flgB (BCCGELA001_24770): flagellar biosynthesis protein FlgB [K02387]
flgC (BCCGELA001_08785): flagellar basal-body rod protein FlgC [K02388]
BCCGELA001_24765: flagellar basal-body rod protein FlgC [K02388]
flgD (BCCGELA001_08895): flagellar basal body rod modification protein [K02389]
BCCGELA001_31355: flagellar biosynthesis protein FlgD [K02389]
BCCGELA001_08870: flagellar biosynthesis protein FlgE [K02390]
BCCGELA001_24935: flagellar hook-basal body protein [K02390]
flgF (BCCGELA001_08740): flagellar biosynthesis protein FlgF [K02391]
flgF (BCCGELA001_24810): flagellar biosynthesis protein FlgF [K02391]
BCCGELA001_08795: flagellar basal-body rod protein FlgG [K02392]
flgG (BCCGELA001_24815): flagellar basal-body rod protein FlgG [K02392]
BCCGELA001_08815: flagellar biosynthesis protein FlgH [K02393]
BCCGELA001_24825: flagellar basal body L-ring protein [K02393]
BCCGELA001_08805: flagellar biosynthesis protein FlgI [K02394]
flgI (BCCGELA001_24855): flagellar biosynthesis protein FlgA [K02394]
BCCGELA001_08920: rod-binding protein [K02395]
BCCGELA001_24860: chemotaxis protein chel [K02395]
BCCGELA001_08875: flagellar biosynthesis protein FlgK [K02396]
BCCGELA001_24930: flagellar biosynthesis protein FlgC [K02396]
BCCGELA001_08880: flagellar biosynthesis protein FlgL [K02397]
BCCGELA001_24925: flagellar protein [K02397]
flhA (BCCGELA001_07730): flagellar biosynthesis protein FlhA [K02400]
flhA (BCCGELA001_08905): flagellar biosynthesis protein FlhA [K02400]
flhB (BCCGELA001_08775): flagellar biosynthetic protein FlhB [K02401]
BCCGELA001_24745: flagellar biosynthetic protein FlhB [K02401]
BCCGELA001_08830: flagellin [K02406]
BCCGELA001_08835: flagellin [K02406]
BCCGELA001_24880: flagellin [K02406]
BCCGELA001_24885: flagellin [K02406]
BCCGELA001_24890: flagellin [K02406]
BCCGELA001_24895: flagellin [K02406]
BCCGELA001_08790: flagellar hook-basal body protein FliE [K02408]
fliE (BCCGELA001_24760): flagellar hook-basal body protein FliE [K02408]
BCCGELA001_08840: flagellar M-ring protein FliF [K02409]
BCCGELA001_31365: flagellar M-ring protein FliF [K02409]
BCCGELA001_08770: flagellar motor switch protein FliG [K02410]
BCCGELA001_31370: flagellar motor switch protein FliG [K02410]
fliH (BCCGELA001_31375): flagellar assembly protein H [K02411]
fliI (BCCGELA001_07670): flagellar protein export ATPase FliI [K02412; EC 7.4.2.8]
fliI (BCCGELA001_08735): flagellar protein export ATPase FliI [K02412; EC 7.4.2.8]
BCCGELA001_07675: flagellar export protein FliJ [K02413]
BCCGELA001_31350: flagellar hook-length control protein [K02414]
BCCGELA001_08820: flagellar protein [K02415]
fliL (BCCGELA001_24805): flagellar basal body-associated protein FliL [K02415]
BCCGELA001_08755: flagellar motor switch protein FliM [K02416]
fliM (BCCGELA001_24800): flagellar motor switch protein FliM [K02416]
BCCGELA001_08765: flagellar motor switch protein FliN [K02417]
BCCGELA001_22065: hypothetical protein [K02417]
BCCGELA001_31380: flagellar motor switch protein [K02417]
BCCGELA001_24775: flagellar biosynthesis protein FliO [K02418]
BCCGELA001_08825: flagellar biosynthetic protein flip [K02419]
BCCGELA001_24780: flagellar biosynthesis protein flip [K02419]
fliQ (BCCGELA001_08900): flagellar biosynthetic protein FliQ [K02420]
BCCGELA001_24755: flagellar biosynthetic protein FliQ [K02420]
BCCGELA001_08910: flagellar biosynthetic protein FliR [K02421]
BCCGELA001_24750: flagellar biosynthetic protein FliR [K02421]
BCCGELA001_08750: flagellar motor stator protein MotA [K02556]
BCCGELA001_15785: flagellar motor protein PomA [K02556]
BCCGELA001_08850: flagellar motor protein MotB [K02557]
BCCGELA001_15790: hypothetical protein [K02557]
BCCGELA001_32365: hypothetical protein [K02557]
BCCGELA001_08855: chemotaxis protein [K10564]
BCCGELA001_08860: flagellar hook-length control protein FliK [K10565]
BCCGELA001_31385: AAA family ATPase [K10943]
